Lactobacillus_rhamnosus_GG_SEED_model (chan-csu/modelEcnLggExoMetabolomes): Histidine metabolism
Organism: Lacticaseibacillus rhamnosus GG
13 reactions and 9 genes.
The model file names no subsystems; reactions are grouped by the subsystem or pathway that their identifiers have in BiGG, VMH, KEGG or MetaCyc, so a group may be only a fragment of its pathway.

- H2O + N-Formyl-L-glutamate <=> L-Glutamate + Formate in the unknownCompartment1. N-Formyl-L-glutamate amidohydrolase (EC 3.5.1.68), encoded by COBRAProtein77 [LGG_RS07665].
- ATP + PRPP => PPi + H+ + Phosphoribosyl-ATP in the unknownCompartment1. 1-(5-Phospho-D-ribosyl)-ATP:pyrophosphate phosphoribosyl-transferase (EC 2.4.2.17), encoded by COBRAProtein148 [LGG_RS06920] and COBRAProtein149 [LGG_RS06925].
- NAD + L-Histidinol <=> H+ + NADH + L-Histidinal in the unknownCompartment1. L-Histidinol:NAD+ oxidoreductase (EC 1.1.1.23), encoded by COBRAProtein168 [LGG_RS06915].
- H2O + NAD + L-Histidinal <=> L-Histidine + 2 H+ + NADH in the unknownCompartment1. L-Histidinal:NAD+ oxidoreductase (EC 1.1.1.23), encoded by COBRAProtein168 [LGG_RS06915].
- L-Histidine <=> NH3 + urocanate in the unknownCompartment1. Histidase (EC 4.2.1.49), encoded by COBRAProtein526 [GAPFILLING].
- H2O + urocanate <=> 4-imidazolone-5-proanoate in the unknownCompartment1. Urocanase (EC 4.2.1.49), encoded by COBRAProtein526 [GAPFILLING].
- H2O + 4-imidazolone-5-proanoate <=> N-Formimino-L-glutamate in the unknownCompartment1. imidazolonepropionase (EC 2.6.1.38), encoded by COBRAProtein526 [GAPFILLING]. Assume LGG_RS10405 has histidine transaminase activity
- L-Histidine + H+ => CO2 + histamine in the unknownCompartment1. histidine decarboxylase (EC 4.1.1.22), encoded by COBRAProtein526 [GAPFILLING].
- S-Adenosyl-L-methionine + histamine <=> H+ + S-Adenosyl-homocysteine + methylhistamine in the unknownCompartment1. histamine N-methyltransferase (EC 2.1.1.8), encoded by COBRAProtein526 [GAPFILLING].
- phosphoribosylformiminoaicar-phosphate <=> phosphoribulosylformimino-AICAR-phosphate in the unknownCompartment1. N-(5-Phospho-D-ribosylformimino)-5-amino-1- (EC 5.3.1.16), encoded by COBRAProtein289 [LGG_RS06900].
- L-Glutamine + phosphoribulosylformimino-AICAR-phosphate => L-Glutamate + H+ + D-erythro-imidazol-glycerol-phosphate + AICAR in the unknownCompartment1. Imidazole-glycerol-3-phosphate synthase (EC 2.4.2.-, 4.1.3.-, 4.3.2.), encoded by COBRAProtein285 [LGG_RS06895] and COBRAProtein286 [LGG_RS06905].
- D-erythro-imidazol-glycerol-phosphate => H2O + imidazole acetol-phosphate in the unknownCompartment1. D-erythro-1-(Imidazol-4-yl)glycerol 3-phosphate hydro-lyase (EC 4.2.1.19), encoded by COBRAProtein260 [LGG_RS06910].
- H2O + NAD + imidazole acetaldehyde => 2 H+ + NADH + imidazole acetate in the unknownCompartment1. imidazole acetaldehyde dehydrogenase (EC 1.2.1.3), encoded by COBRAProtein526 [GAPFILLING].